One subsystem of lgmncmodiMM904_NADcorrected_1127_MTHFDi (tlawrence3/Tasmanian-Devil), a genome-scale metabolic model of Saccharomyces cerevisiae S288C: 4 reactions and 4 genes.
The model file names no subsystems; reactions are grouped by the subsystem or pathway that their identifiers have in BiGG, VMH, KEGG or MetaCyc, so a group may be only a fragment of its pathway.

1. Acetyl CoA C acetyltransferase  mitochondrial, EC 2.3.1.9
   2 Acetyl_CoA -> Acetoacetyl_CoA + Coenzyme_A  (mitochondrion)
   Genes: ERG10 [YPL028W]

2. L Tryptophanoxygen 2 3 oxidoreductase  decyclizing, EC 1.13.11.11, 1.13.11.52
   L_Tryptophan -> L_Formylkynurenine  (cytosol)
   Genes: BNA2 [YJR078W]

3. N Formyl L kynurenine amidohydrolase, EC 3.5.1.9
   L_Formylkynurenine -> L_Kynurenine + Formate  (cytosol)
   Genes: BNA7 [YDR428C]

4. Kynureninase, EC 3.7.1.3
   L_Kynurenine -> L_Alanine + Anthranilate  (cytosol)
   Genes: BNA5 [YLR231C]

Subsystem: Tryptophan metabolism